One subsystem of AGORA2 Lactobacillus animalis KCTC 3501, a genome-scale metabolic model of Lactobacillus animalis KCTC 3501, version 2.01: 8 reactions and 6 genes.
Reactions are grouped by the subsystem they have in other AGORA2 strains.

1. dCMP deaminase irreversible
   dCMP + H2O + H+ -> dUMP + Ammonium  (cytoplasm)
   Genes: g.3735.peg.1123

2. Deoxycytidine Deaminase, EC 3.5.4.5
   Deoxycytidine + H2O + H+ -> Deoxyuridine + Ammonium  (cytoplasm)
   Genes: g.3735.peg.1685
   Rhea 13436; KEGG R02485; MetaNetX MNXR97207

3. Dihydropyrimidinase (5, 6-Dihydrouracil), EC 3.5.2.2
   5,6-dihydrouracil + H2O -> N-carbamoyl-beta-alaninate + H+  (cytoplasm)
   Genes: g.3735.peg.920
   Rhea 16124; KEGG R02269; MetaNetX MNXR97432

4. Dihydropyrimidinase (Dihydrothymine), EC 3.5.2.2
   5,6-dihydrothymine + H2O -> 3-Ureidoisobutyrate + H+  (cytoplasm)
   Genes: g.3735.peg.920
   MetaNetX MNXR97433

5. DUTP Diphosphatase, EC 3.6.1.-, 3.6.1.23, 3.6.1.9
   dUTP + H2O -> dUMP + H+ + Diphosphate  (cytoplasm)
   Genes: g.3735.peg.1308 or g.3735.peg.423
   Rhea 10251; KEGG R02100; MetaNetX MNXR97822

6. Cytidine Deaminase, EC 3.5.4.5
   Cytidine + H2O + H+ -> Ammonium + Uridine  (cytoplasm)
   Genes: g.3735.peg.1685
   Rhea 16072; KEGG R01878; MetaNetX MNXR97039

7. Pyrimidine-Nucleoside Phosphorylase (Uracil), EC 2.4.2.2, 2.4.2.3
   phosphate + Uridine <-> alpha-D-Ribose 1-phosphate + uracil  (cytoplasm)
   Genes: g.3735.peg.114
   Rhea 24391; KEGG R01876; MetaNetX MNXR103377

8. pyrimidine-nucleoside phosphorylase (cytosine), EC 2.4.2.2
   cytosine + alpha-D-Ribose 1-phosphate -> Cytidine + phosphate  (cytoplasm)
   Genes: g.3735.peg.114

Genes: g.3735.peg.1685, g.3735.peg.1123, g.3735.peg.920, g.3735.peg.1308, g.3735.peg.423, g.3735.peg.114

Subsystem: Pyrimidine catabolism